Starch and sucrose metabolism in an organism or community that the file does not name
Subsystem of P1_C10 (Mvgnu/glyclact), a genome-scale metabolic model of an organism or community that the file does not name. It holds 9 reactions and 7 genes.
The model file names no subsystems; reactions are grouped by the subsystem or pathway that their identifiers have in BiGG, VMH, KEGG or MetaCyc, so a group may be only a fragment of its pathway.

1. 6PHBG_2
   Cellobiose 6 phosphate C12H21O14P + H2O -> D-Glucose 6-phosphate + D-Glucose + 2 H+  (cytosol)
   Genes: NLLLEJLF_02378

2. Beta-fructofuranosidase
   H2O + Alpha,alpha'-Trehalose 6-phosphate <-> D-Fructose + D-Glucose 6-phosphate  (cytosol)
   Genes: NLLLEJLF_02829

3. Maltose 6  phosphate glucosidase, EC 3.2.1.122
   H2O + Maltose 6'-phosphate <-> D-Glucose 6-phosphate + D-Glucose  (cytosol)
   Genes: NLLLEJLF_03813

4. RXN-12960
   ATP + Maltose <-> ADP + H+ + Alpha-maltose 1-phosphate  (cytosol)
   Genes: NLLLEJLF_00503

5. Maltosyltransferase  4 units specific
   2 Alpha-maltose 1-phosphate -> Glycogen 4 units linear glucan + 2 Phosphate  (cytosol)

6. Glycogen phosphorylase  4 units
   Glycogen 4 units linear glucan + 4 Phosphate -> 4 D-Glucose 1-phosphate  (cytosol)

7. Alpha glucosidase, EC 3.2.1.20
   H2O + Maltose -> 2 D-Glucose  (cytosol)
   Genes: NLLLEJLF_03378

8. Maltose phosphorylase, EC 2.4.1.8
   Maltose + Phosphate -> Beta D Glucose 1 phosphate + D-Glucose  (cytosol)
   Genes: NLLLEJLF_00510

9. MNXR86162
   Maltose + Phosphate -> H2O + Maltose 6'-phosphate  (cytosol)
   Genes: NLLLEJLF_03236

Genes: NLLLEJLF_02378, NLLLEJLF_02829, NLLLEJLF_00503, NLLLEJLF_03813, NLLLEJLF_03378, NLLLEJLF_00510, NLLLEJLF_03236